# Arginine and proline metabolism - Listeria monocytogenes 07PF0776 (serotype 4b)
KEGG pathway lmp00330
Organism: Listeria monocytogenes 07PF0776 (serotype 4b) (Prokaryotes > Bacteria > Bacilli > Listeria)
Projected from a reference pathway through KEGG orthologs, so not all of it need apply to this organism.
Class: Metabolism > Amino acid metabolism

Proline biosynthesis, glutamate => proline (module M00015, partly present):
(1) L-Glutamate => L-Glutamyl 5-phosphate. ATP + L-Glutamate <=> ADP + L-Glutamyl 5-phosphate (R00239, EC 2.7.2.11). Catalysed by glutamate 5-kinase: MUO_06530.
(2) L-Glutamyl 5-phosphate => L-Glutamate 5-semialdehyde. Reaction R03313. No gene is listed for this step.
(3) L-Glutamate 5-semialdehyde <=> (S)-1-Pyrroline-5-carboxylate. L-Glutamate 5-semialdehyde <=> (S)-1-Pyrroline-5-carboxylate + H2O (R03314). Non-enzymatic.
(4) (S)-1-Pyrroline-5-carboxylate <=> L-Proline. L-Proline + NADP+ <=> (S)-1-Pyrroline-5-carboxylate + NADPH + H+ (R01251, EC 1.5.1.2). Catalysed by pyrroline-5-carboxylate reductase: MUO_02140, MUO_07160.

Further reactions:
- (S)-1-Pyrroline-5-carboxylate <=> L-Proline. L-Proline + NAD+ <=> (S)-1-Pyrroline-5-carboxylate + NADH + H+ (R01248, EC 1.5.1.2). Catalysed by pyrroline-5-carboxylate reductase: MUO_02140, MUO_07160.
- 4-Guanidinobutanamide => 4-Guanidinobutanoate. 4-Guanidinobutanamide + H2O <=> 4-Guanidinobutanoate + Ammonia (R03180, EC 3.5.1.4). Catalysed by amidase: MUO_04505, MUO_13000.
- Agmatine => N-Carbamoylputrescine. Agmatine + H2O <=> N-Carbamoylputrescine + Ammonia (R01416, EC 3.5.3.12). Catalysed by agmatine deiminase: MUO_00240, MUO_00250.
- Putrescine => N-Acetylputrescine. Acetyl-CoA + Putrescine <=> CoA + N-Acetylputrescine (R01154, EC 2.3.1.57). Catalysed by diamine N-acetyltransferase: MUO_00045, MUO_11990.
- Creatinine <=> Creatine. Creatinine + H2O <=> Creatine (R01884, EC 3.5.2.10). Catalysed by creatinine amidohydrolase: MUO_13215.
- L-1-Pyrroline-3-hydroxy-5-carboxylate => Hydroxyproline. Hydroxyproline + NAD+ <=> L-1-Pyrroline-3-hydroxy-5-carboxylate + NADH + H+ (R03291, EC 1.5.1.2). Catalysed by pyrroline-5-carboxylate reductase: MUO_02140, MUO_07160.
- L-1-Pyrroline-3-hydroxy-5-carboxylate => Hydroxyproline. Hydroxyproline + NADP+ <=> L-1-Pyrroline-3-hydroxy-5-carboxylate + NADPH + H+ (R03293, EC 1.5.1.2). Catalysed by pyrroline-5-carboxylate reductase: MUO_02140, MUO_07160.
- L-erythro-4-Hydroxyglutamate => (4R)-4-Hydroxy-2-oxoglutarate. L-erythro-4-Hydroxyglutamate + 2-Oxoglutarate <=> (4R)-4-Hydroxy-2-oxoglutarate + L-Glutamate (R05052, EC 2.6.1.1). Catalysed by aspartate aminotransferase: MUO_09735.
- L-erythro-4-Hydroxyglutamate => (4R)-4-Hydroxy-2-oxoglutarate. D-Aspartate + (4R)-4-Hydroxy-2-oxoglutarate <=> Oxaloacetate + L-erythro-4-Hydroxyglutamate (R05053, EC 2.6.1.21). Catalysed by D-alanine transaminase: MUO_08320.
